One subsystem of 4E07 (sirno/niche_expansion_data), a genome-scale metabolic model of an organism or community that the file does not name: 12 reactions and 11 genes.
The model file names no subsystems; reactions are grouped by the subsystem or pathway that their identifiers have in BiGG, VMH, KEGG or MetaCyc, so a group may be only a fragment of its pathway.

- N-Acetyl-D-mannosamine + H2O + Phosphoenolpyruvate → N-Acetylneuraminate + Phosphate in the cytosol. N-Acetylneuraminate pyruvate-lyase (EC 2.5.1.56), encoded by SEED_fig_1060_8_peg_3222 or SEED_fig_1060_8_peg_3226.
- H2O + Two linked disacharide pentapeptide and tripeptide murein units (uncrosslinked, middle of chain) → D-Alanine + Two linked disacharide tetrapeptide and tripeptide murein units (uncrosslinked, middle of chain) in the periplasm. Murein D,D-carboxypeptidase (murein5p3p) (periplasm) (EC 3.4.16.4), encoded by SEED_fig_1060_8_peg_1476 or SEED_fig_1060_8_peg_270 or SEED_fig_1060_8_peg_62.
- 2 Undecaprenyl-diphospho-N-acetylmuramoyl-(N-acetylglucosamine)-L-ala-D-glu-meso-2,6-diaminopimeloyl-D-ala-D-ala [cytosol] → 2 H+ [cytosol] + 2 Undecaprenyl diphosphate [cytosol] + Two linked disacharide pentapeptide murein units (uncrosslinked, middle of chain) [periplasm]. Murein polymerizing transglycosylase, encoded by SEED_fig_1060_8_peg_1333 or SEED_fig_1060_8_peg_1831 or SEED_fig_1060_8_peg_215 or SEED_fig_1060_8_peg_3520 or (SEED_fig_1060_8_peg_1831 and SEED_fig_1060_8_peg_215).
- Two linked disacharide pentapeptide murein units (uncrosslinked, middle of chain) → D-Alanine + Two disacharide linked murein units, pentapeptide crosslinked tetrapeptide (A2pm->D-ala) (middle of chain) in the periplasm. Murein crosslinking transpeptidase 1A:(A2pm->D-ala) (periplasm), encoded by SEED_fig_1060_8_peg_235.
- H2O + Two disacharide linked murein units, pentapeptide crosslinked tetrapeptide (A2pm->D-ala) (middle of chain) → D-Alanine + Two disacharide linked murein units, tetrapeptide corsslinked tetrapeptide (A2pm->D-ala) (middle of chain) in the periplasm. Murein D,D-carboxypeptidase (murein5px4p) (periplasm) (EC 3.4.16.4), encoded by SEED_fig_1060_8_peg_1476 or SEED_fig_1060_8_peg_270 or SEED_fig_1060_8_peg_62.
- Two linked disacharide pentapeptide murein units (uncrosslinked, middle of chain) → D-Alanyl-D-alanine + Two disacharide linked murein units, pentapeptide corsslinked tripeptide (A2pm->A2pm) (middle of chain) in the periplasm. Murein crosslinking transpeptidase 1B:(A2pm->A2pm) (periplasm), encoded by SEED_fig_1060_8_peg_235.
- H2O + Two disacharide linked murein units, pentapeptide corsslinked tripeptide (A2pm->A2pm) (middle of chain) → D-Alanyl-D-alanine + Two disacharide linked murein units, tripeptide crosslinked tripeptide (A2pm->A2pm) (middle of chain) in the periplasm. Murein L,D-carboxypeptidase (murein5px3p) (periplasm) (EC 3.4.17.13), no gene assigned.
- H2O + Two linked disacharide pentapeptide murein units (uncrosslinked, middle of chain) → D-Alanine + Two linked disacharide pentapeptide and tetrapeptide murein units (uncrosslinked, middle of chain) in the periplasm. Murein D,D-carboxypeptidase (murein5p5p) (periplasm) (EC 3.4.16.4), encoded by SEED_fig_1060_8_peg_1476 or SEED_fig_1060_8_peg_270 or SEED_fig_1060_8_peg_62.
- H2O + Two linked disacharide pentapeptide and tetrapeptide murein units (uncrosslinked, middle of chain) → D-Alanine + Two linked disacharide tetrapeptide murein units (uncrosslinked, middle of chain) in the periplasm. Murein D,D-carboxypeptidase (murein5p4p) (periplasm) (EC 3.4.16.4), encoded by SEED_fig_1060_8_peg_1476 or SEED_fig_1060_8_peg_270 or SEED_fig_1060_8_peg_62.
- Undecaprenyl-diphospho-N-acetylmuramoyl-(N-acetylglucosamine)-L-ala-D-glu-meso-2,6-diaminopimeloyl-D-ala-D-ala [cytosol] + Two linked disacharide pentapeptide murein units (uncrosslinked, middle of chain) [periplasm] → H+ [cytosol] + Undecaprenyl diphosphate [cytosol] + Three linked disacharide pentapeptide murein units (uncrosslinked, middle of chain) [periplasm]. Murein polymerizing transglycosylase 2 (three linked units), encoded by SEED_fig_1060_8_peg_1831 or SEED_fig_1060_8_peg_215 or SEED_fig_1060_8_peg_4020 or (SEED_fig_1060_8_peg_1831 and SEED_fig_1060_8_peg_215).
- Three linked disacharide pentapeptide murein units (uncrosslinked, middle of chain) → 2 D-Alanine + Three disacharide linked murein units (pentapeptide crosslinked tetrapeptide (A2pm->D-ala) tetrapeptide corsslinked tetrapeptide (A2pm->D-ala)) (middle of chain) in the periplasm. Murein crosslinking transpeptidase 1A:(A2pm->D-ala) (periplasm), encoded by SEED_fig_1060_8_peg_235.
- H2O + Three disacharide linked murein units (pentapeptide crosslinked tetrapeptide (A2pm->D-ala) tetrapeptide corsslinked tetrapeptide (A2pm->D-ala)) (middle of chain) → D-Alanine + Three disacharide linked murein units (tetrapeptide crosslinked tetrapeptide (A2pm->D-ala) & tetrapeptide corsslinked tetrapeptide (A2pm->D-ala)) (middle of chain) in the periplasm. Murein D,D-carboxypeptidase (murein5px4px4p) (periplasm) (EC 3.4.16.4), encoded by SEED_fig_1060_8_peg_1476 or SEED_fig_1060_8_peg_270 or SEED_fig_1060_8_peg_62.

Subsystem: Murein Biosynthesis